Cardiolipin Biosynthesis CL(18:1(9Z)/18:2(9Z,12Z)/14:0/20:4(5Z,8Z,11Z,14Z)) (SMP0214775)

Organism: Homo sapiens
Category: Metabolite Pathway / Metabolic

Summary:
Cardiolipin (CL) is an important component of the inner mitochondrial membrane where it constitutes about 20% of the total lipid composition. It is essential for the optimal function of numerous enzymes that are involved in mitochondrial energy metabolism (Wikipedia). Cardiolipin biosynthesis occurs mainly in the mitochondria, but there also exists an alternative synthesis route for CDP-diacylglycerol that takes place in the endoplasmic reticulum. This second route may supplement this pathway. All membrane-localized enzymes are coloured dark green in the image. First, dihydroxyacetone phosphate (or glycerone phosphate) from glycolysis is used by the cytosolic enzyme glycerol-3-phosphate dehydrogenase [NAD(+)] to synthesize sn-glycerol 3-phosphate. Second, the mitochondrial outer membrane enzyme glycerol-3-phosphate acyltransferase esterifies an acyl-group to the sn-1 position of sn-glycerol 3-phosphate to form 1-acyl-sn-glycerol 3-phosphate (lysophosphatidic acid or LPA). Third, the enzyme 1-acyl-sn-glycerol-3-phosphate acyltransferase converts LPA into phosphatidic acid (PA or 1,2-diacyl-sn-glycerol 3-phosphate) by esterifying an acyl-group to the sn-2 position of the glycerol backbone. PA is then transferred to the inner mitochondrial membrane to continue cardiolipin synthesis. Fourth, magnesium-dependent phosphatidate cytidylyltransferase catalyzes the conversion of PA into CDP-diacylglycerol. Fifth, CDP-diacylglycerol--glycerol-3-phosphate 3-phosphatidyltransferase synthesizes phosphatidylglycerophosphate (PGP). Sixth, phosphatidylglycerophosphatase and protein-tyrosine phosphatase dephosphorylates PGP to form phosphatidylglycerol (PG). Last, cardiolipin synthase catalyzes the synthesis of cardiolipin by transferring a phosphatidyl group from a second CDP-diacylglycerol to PG. It requires a divalent metal cation cofactor.

Proteins:
Glycerol-3-phosphate dehydrogenase [NAD(+)], cytoplasmic (GPD1, P21695); 1-Acyl-sn-glycerol-3-phosphate acyltransferase epsilon (AGPAT5, Q9NUQ2); Phosphatidate cytidylyltransferase 2 (CDS2, O95674); CDP-diacylglycerol--glycerol-3-phosphate 3-phosphatidyltransferase, mitochondrial (PGS1, Q32NB8); Phosphatidylglycerophosphatase and protein-tyrosine phosphatase 1 (PTPMT1, Q8WUK0); Cardiolipin synthase (CRLS1, Q9UJA2); Glycerol-3-phosphate acyltransferase

Genes in the diagram:
GPAM

Metabolites:
CDP-DG(14:0/20:4(5Z,8Z,11Z,14Z)); CDP-DG(18:1(9Z)/18:2(9Z,12Z)); Coenzyme A; Cytidine monophosphate; Cytidine triphosphate; Dihydroxyacetone phosphate; Glycerol 3-phosphate; Hydrogen Ion; Linoleoyl-CoA; LysoPA(18:1(9Z)/0:0); NAD; NADH; Oleoyl-CoA; PA(18:1(9Z)/18:2(9Z,12Z)); PG(16:0/16:0); PGP(18:1(9Z)/18:2(9Z,12Z)); Phosphate; Pyrophosphate; Water

Reactions among these elements:
1. Dihydroxyacetone phosphate + NADH => Glycerol 3-phosphate + NAD; enzyme: Glycerol-3-phosphate dehydrogenase [NAD(+)], cytoplasmic (GPD1)
2. Oleoyl-CoA + Glycerol 3-phosphate => Coenzyme A + LysoPA(18:1(9Z)/0:0); enzyme: Glycerol-3-phosphate acyltransferase (GPAM), glycerol-3-phosphate acyltransferase
3. LysoPA(18:1(9Z)/0:0) + Linoleoyl-CoA => PA(18:1(9Z)/18:2(9Z,12Z)) + Coenzyme A; enzyme: 1-Acyl-sn-glycerol-3-phosphate acyltransferase epsilon (AGPAT5)
4. Cytidine triphosphate + PA(18:1(9Z)/18:2(9Z,12Z)) => Pyrophosphate + CDP-DG(18:1(9Z)/18:2(9Z,12Z)); enzyme: Phosphatidate cytidylyltransferase 2 (CDS2)
5. CDP-DG(18:1(9Z)/18:2(9Z,12Z)) + Glycerol 3-phosphate => PGP(18:1(9Z)/18:2(9Z,12Z)) + Cytidine monophosphate; enzyme: CDP-diacylglycerol--glycerol-3-phosphate 3-phosphatidyltransferase, mitochondrial (PGS1)

References:
PMID 16678169, PMID 21173190, PMID 22409430, PMID 16460752, PMID 24549054, PMID 7772607, PMID 14702039, PMID 17974005